KBase model GCF_000012385.1: Glycolysis / Gluconeogenesis
Organism: Rickettsia bellii RML369-C
8 reactions and 3 genes.
The model file names no subsystems; reactions are grouped by the subsystem or pathway that their identifiers have in BiGG, VMH, KEGG or MetaCyc, so a group may be only a fragment of its pathway.

reaction | equation | compartment | EC | gene rule | PMID
D-glyceraldehyde 3-phosphate:NADP+ oxidoreductase | H2O + NADP + Glyceraldehyde3-phosphate => NADPH + 2 H+ + 3-Phosphoglycerate | cytosol | 1.2.1.9 | - | -
2-Phospho-D-glycerate 2,3-phosphomutase | 3-Phosphoglycerate => 2-Phospho-D-glycerate | cytosol | 5.4.2.1, 5.4.2.11, 5.4.2.12 | - | -
2-phospho-D-glycerate hydro-lyase (phosphoenolpyruvate-forming) | 2-Phospho-D-glycerate => H2O + Phosphoenolpyruvate | cytosol | 4.2.1.11 | - | -
Acetate:CoA ligase (AMP-forming) | ATP + CoA + Acetate => PPi + AMP + Acetyl-CoA + H+ | cytosol | 6.2.1.1 | - | -
acetyl-CoA:enzyme N6-(dihydrolipoyl)lysine S-acetyltransferase | Acetyl-CoA + Dihydrolipoamide <=> CoA + S-Acetyldihydrolipoamide | cytosol | 2.3.1.12 | RBE_RS01530 | -
2-(alpha-Hydroxyethyl)thiamine diphosphate:lipoamide | Lipoamide + 2-Hydroxyethyl-ThPP <=> TPP + S-Acetyldihydrolipoamide | cytosol | 1.2.4.1 | RBE_RS01350 and RBE_RS01345 | -
pyruvate:thiamin diphosphate acetaldehydetransferase (decarboxylating) | Pyruvate + TPP + H+ => CO2 + 2-Hydroxyethyl-ThPP | cytosol | 1.2.4.1, 2.2.1.6, 4.1.1.1 | RBE_RS01350 and RBE_RS01345 | -
alpha-D-Glucose 1-phosphate 1,6-phosphomutase | D-glucose-6-phosphate => Glucose-1-phosphate | cytosol | 5.4.2.2, 5.4.2.5 | - | -